One subsystem of AGORA2 Salmonella enterica subsp enterica serovar Newport str JS09102, a genome-scale metabolic model of Salmonella enterica subsp enterica serovar Newport str JS09102, version 2.01: 12 reactions and 13 genes.

1. D-2,3-Dikety 4-deoxy-epi-inisitol dehydratase, EC 3.7.1.22
   D-2,3-Diketo 4-deoxy-epi-inositol + H2O -> 5-Deoxy glucuronic acid + H+  (cytosol)
   Genes: G209_RS32500

2. 1-Phosphatidyl-1D-Myo-Inositol-3, 4-Bisphosphate 4-Phosphohydrolase, EC 3.1.3.66
   H2O + 1-phosphatidyl-1D-myo-inositol 3,4-bisphosphate(5-) -> 1-phosphatidyl-1D-myo-inositol 3-phosphate(3-) + phosphate  (cytosol)
   Genes: G209_RS36880

3. Phosphatidylinositol-3, 4, 5-Trisphosphate 3-Phosphatase, EC 3.1.3.67
   H2O + 1-phosphatidyl-1D-myo-inositol 3,4-bisphosphate(5-) -> 1-phosphatidyl-1D-myo-inositol 4-phosphate(3-) + phosphate  (cytosol)
   Genes: WP_000106854.1

4. ATP:1-phosphatidyl-1D-myo-inositol-4-phosphate 5-phosphotransferase
   ATP + 1-phosphatidyl-1D-myo-inositol 4-phosphate(3-) <-> ADP + H+ + phosphatidylinositol 4,5-bisphosphate  (cytosol)
   Genes: WP_000818621.1 or WP_000983565.1

5. Phosphatidylinositol-3,4,5-trisphosphate 3-phosphohydrolase
   H2O + 1-phosphatidyl-1D-myo-inositol 3,4,5-trisphosphate(7-) <-> phosphatidylinositol 4,5-bisphosphate + phosphate  (cytosol)
   Genes: WP_000948794.1

6. Inositol-1, 3-Bisphosphate 3-Phosphatase, EC 3.1.3.64
   H2O + 1D-myo-Inositol 1,3-bisphosphate -> 1D-myo-inositol 1-phosphate(2-) + phosphate  (cytosol)
   Genes: WP_000106854.1

7. Myo-Inositol 1-Phosphatase, EC 3.1.3.25
   H2O + 1D-myo-inositol 1-phosphate(2-) -> myo-inositol + phosphate  (cytosol)
   Genes: G209_RS41335

8. Inositol-1, 4, 5-Trisphosphate 3-Kinase
   ATP + 1D-myo-inositol 1,4,5-trisphosphate(6-) -> ADP + H+ + 1D-myo-inositol 1,3,4,5-tetrakisphosphate(8-)  (cytosol)
   Genes: WP_001748321.1 or G209_RS27365

9. Inositol-3, 4-Bisphosphate 4-Phosphatase, EC 3.1.3.66
   H2O + 1D-myo-Inositol 3,4-bisphosphate -> 1D-myo-inositol 3-phosphate(2-) + phosphate  (cytosol)
   Genes: G209_RS36880

10. Myo-Inositol 3-Phosphatase, EC 3.1.3.25
   H2O + 1D-myo-inositol 3-phosphate(2-) -> myo-inositol + phosphate  (cytosol)
   Genes: G209_RS41335

11. Myo-Inositol 4-Phosphatase, EC 3.1.3.25
   H2O + 1D-myo-inositol 4-phosphate(2-) -> myo-inositol + phosphate  (cytosol)
   Genes: G209_RS41335

12. myo-Inositol-hexakisphosphate 6-phosphohydrolase
   H2O + myo-inositol hexakisphosphate(12-) <-> myo-inositol 1,3,4,5,6-pentakisphosphate(10-) + phosphate  (cytosol)
   Genes: WP_001132983.1 or G209_RS37880 or G209_RS44685 or G209_RS51790

Subsystem: Inositol phosphate metabolism